Reduced_model_CF_ZeLa_P4_Bio145 (LewisLabUCSD/iCHO3K): TRANSPORT, MITOCHONDRIAL (part 1 of 2)
Organism: an organism or community that the file does not name
287 reactions and 76 genes.

reaction | equation | compartment | EC | gene rule | PMID
3MOBt2im: 3-methyl-2-oxobutanoate mitochondrial transport via proton symport | H+ [cytosol] + 3-methyl-2-oxobutanoate [cytosol] ⇌ H+ [mitochondrion] + 3-methyl-2-oxobutanoate [mitochondrion] | several | - | - | -
3MOPt2im: 3-Methyl-2-oxopentanoate mitochondrial transport via proton symport | H+ [cytosol] + (s)-3-methyl-2-oxopentanoate [cytosol] ⇌ H+ [mitochondrion] + (s)-3-methyl-2-oxopentanoate [mitochondrion] | several | - | - | -
4MOPt2im: 4-methyl-2-oxopentanoate mitochondrial transport via proton symport | H+ [cytosol] + 4-methyl-2-oxopentanoate [cytosol] ⇌ H+ [mitochondrion] + 4-methyl-2-oxopentanoate [mitochondrion] | several | - | - | -
5EIPENCtm: Transport of 5, 8, 11, 14, 17-Eicosapentenoic Acid, Mitochondrial | H+ [cytosol] + 5,8,11,14,17-eicosapentenoic acid [mitochondrion] → H+ [mitochondrion] + 5,8,11,14,17-eicosapentenoic acid [cytosol] | several | - | Ucp1 | -
ACACt2m: Acetoacetate mitochondrial transport via H+ symport | H+ [cytosol] + acetoacetate [cytosol] ⇌ H+ [mitochondrion] + acetoacetate [mitochondrion] | several | - | Slc16a1 | -
ACALDtm: acetaldehyde mitochondrial diffusion | acetaldehyde [mitochondrion] ⇌ acetaldehyde [cytosol] | several | - | - | -
ACETONEt2m: acetone mitochondrial transport via proton symport | H+ [cytosol] + Acetone [cytosol] ⇌ H+ [mitochondrion] + Acetone [mitochondrion] | several | - | Slc16a1 | -
ACRNtm: O-acetylcarnintine transport into mitochondria via diffusion | o acetylcarnitine c9h17no4 [cytosol] → o acetylcarnitine c9h17no4 [mitochondrion] | several | - | Slc25a20 | -
r2433: Mitochondrial Carrier (Mc) Tcdb:2.A.29.8.3 | o acetylcarnitine c9h17no4 [cytosol] + l-carnitine [mitochondrion] ⇌ o acetylcarnitine c9h17no4 [mitochondrion] + l-carnitine [cytosol] | several | - | Slc25a20 | -
HMR_2603: HMR 2603 | l-carnitine [cytosol] + Lauroylcarnitine [mitochondrion] ⇌ l-carnitine [mitochondrion] + Lauroylcarnitine [cytosol] | several | - | Slc25a20 | -
CRNtim: L-carnitine transport out of mitochondria via diffusion | l-carnitine [mitochondrion] → l-carnitine [cytosol] | several | - | Slc25a20 | -
HMR_2606 | l-carnitine [cytosol] + tridecanoylcarnitine [mitochondrion] ⇌ l-carnitine [mitochondrion] + tridecanoylcarnitine [cytosol] | several | - | Slc25a20 | -
HMR_2604: Carnitine O-Acetyltransferase | CoA + Lauroylcarnitine ⇌ l-carnitine + dodecanoyl-coa (n-c12:0coa) | mitochondrion | - | Crat or Cpt2 | -
HMR_2607: Carnitine O-Acetyltransferase | CoA + tridecanoylcarnitine ⇌ l-carnitine + tridecanoyl coenzyme a | mitochondrion | - | Crat or Cpt2 | -
HMR_2609: HMR 2609 | l-carnitine [cytosol] + tetradecanoylcarnitine [mitochondrion] ⇌ l-carnitine [mitochondrion] + tetradecanoylcarnitine [cytosol] | several | - | Slc25a20 | -
HMR_2613: Carnitine O-Acetyltransferase | 2 H+ + l-carnitine + 9e-tetradecenoyl coenzyme a ⇌ CoA + tetradecanoylcarnitine | mitochondrion | - | Crat or Cpt2 | -
HMR_2616 | l-carnitine [cytosol] + tetradecenoylcarnitine(7) [mitochondrion] ⇌ l-carnitine [mitochondrion] + tetradecenoylcarnitine(7) [cytosol] | several | - | Slc25a20 | -
HMR_2618: Carnitine O-Acetyltransferase | l-carnitine + cis-7-tetradecenoyl-CoA ⇌ CoA + tetradecenoylcarnitine(7) | mitochondrion | - | Crat or Cpt2 | -
HMR_2621: HMR 2621 | l-carnitine [cytosol] + tetradecenoylcarnitine(9) [mitochondrion] ⇌ l-carnitine [mitochondrion] + tetradecenoylcarnitine(9) [cytosol] | several | - | Slc25a20 | -
HMR_2622: Carnitine O-Acetyltransferase | l-carnitine + (5Z)-tetradecenoyl-CoA(4-) ⇌ CoA + tetradecenoylcarnitine(9) | mitochondrion | - | Crat or Cpt2 | -
HMR_2624: HMR 2624 | l-carnitine [cytosol] + pendtadenoyl carnitine [mitochondrion] ⇌ l-carnitine [mitochondrion] + pendtadenoyl carnitine [cytosol] | several | - | Slc25a20 | -
HMR_2634: HMR 2634 | l-carnitine [cytosol] + trans-hexadec-2-enoyl carnitine [mitochondrion] ⇌ l-carnitine [mitochondrion] + trans-hexadec-2-enoyl carnitine [cytosol] | several | - | Slc25a20 | -
HMR_2635: Carnitine O-Acetyltransferase | l-carnitine + 7z-hexadecenoyl coenzyme a ⇌ CoA + trans-hexadec-2-enoyl carnitine | mitochondrion | - | Crat or Cpt2 | -
HMR_2644: HMR 2644 | l-carnitine [cytosol] + heptadecanoyl carnitine [mitochondrion] ⇌ l-carnitine [mitochondrion] + heptadecanoyl carnitine [cytosol] | several | - | Slc25a20 | -
HMR_2655 | l-carnitine [cytosol] + stearoylcarnitine [mitochondrion] ⇌ l-carnitine [mitochondrion] + stearoylcarnitine [cytosol] | several | - | Slc25a20 | -
HMR_2659: Carnitine O-Acetyltransferase | l-carnitine + 13z-octadecenoyl coenzyme a ⇌ CoA + octadecenoyl carnitine | mitochondrion | - | Crat or Cpt2 | -
r2436: Mitochondrial Carrier (Mc) Tcdb:2.A.29.8.3 | l-carnitine [mitochondrion] + octadecenoyl carnitine [cytosol] ⇌ l-carnitine [cytosol] + octadecenoyl carnitine [mitochondrion] | several | - | Slc25a20 | -
HMR_2661: HMR 2661 | l-carnitine [cytosol] + Vaccenyl carnitine [mitochondrion] ⇌ l-carnitine [mitochondrion] + Vaccenyl carnitine [cytosol] | several | - | Slc25a20 | -
HMR_2662: Carnitine O-Acetyltransferase | CoA + Vaccenyl carnitine ⇌ l-carnitine + cis-vaccenoyl CoA | mitochondrion | - | Crat or Cpt2 | -
HMR_2667: HMR 2667 | l-carnitine [mitochondrion] + elaidic carnitine [cytosol] ⇌ l-carnitine [cytosol] + elaidic carnitine [mitochondrion] | several | - | Slc25a20 | -
HMR_2670: HMR 2670 | l-carnitine [cytosol] + octadecenoylcarnitine(11) [mitochondrion] ⇌ l-carnitine [mitochondrion] + octadecenoylcarnitine(11) [cytosol] | several | - | Slc25a20 | -
HMR_2668: Carnitine O-Acetyltransferase | l-carnitine + 9e-octadecenoic acid ⇌ CoA + elaidic carnitine | mitochondrion | - | Crat or Cpt2 | -
HMR_2671: Carnitine O-Acetyltransferase | l-carnitine + (7Z)-octadecenoyl-CoA ⇌ CoA + octadecenoylcarnitine(11) | mitochondrion | - | Crat or Cpt2 | -
HMR_2673: HMR 2673 | l-carnitine [mitochondrion] + linoelaidyl carnitine [cytosol] ⇌ l-carnitine [cytosol] + linoelaidyl carnitine [mitochondrion] | several | - | Slc25a20 | -
HMR_2676: HMR 2676 | l-carnitine [cytosol] + nonadecanoylcarnitine [mitochondrion] ⇌ l-carnitine [mitochondrion] + nonadecanoylcarnitine [cytosol] | several | - | Slc25a20 | -
HMR_2677: Carnitine O-Acetyltransferase | CoA + nonadecanoylcarnitine ⇌ l-carnitine + nonadecanoyl coenzyme a | mitochondrion | - | Crat or Cpt2 | -
HMR_2679: HMR 2679 | l-carnitine [cytosol] + arachidyl carnitine [mitochondrion] ⇌ l-carnitine [mitochondrion] + arachidyl carnitine [cytosol] | several | - | Slc25a20 | -
HMR_2682: HMR 2682 | l-carnitine [cytosol] + eicosenoylcarnitine(7) [mitochondrion] ⇌ l-carnitine [mitochondrion] + eicosenoylcarnitine(7) [cytosol] | several | - | Slc25a20 | -
HMR_2683: Carnitine O-Acetyltransferase | l-carnitine + 13z-eicosenoyl coenzyme a ⇌ CoA + eicosenoylcarnitine(7) | mitochondrion | - | Crat or Cpt2 | -
HMR_2685: HMR 2685 | l-carnitine [cytosol] + eicosenoylcarnitine(9) [mitochondrion] ⇌ l-carnitine [mitochondrion] + eicosenoylcarnitine(9) [cytosol] | several | - | Slc25a20 | -
HMR_2686: Carnitine O-Acetyltransferase | l-carnitine + 11z-eicosenoyl coenzyme a ⇌ CoA + eicosenoylcarnitine(9) | mitochondrion | - | Crat or Cpt2 | -
HMR_2688: HMR 2688 | l-carnitine [cytosol] + eicosenoylcarnitine(11) [mitochondrion] ⇌ l-carnitine [mitochondrion] + eicosenoylcarnitine(11) [cytosol] | several | - | Slc25a20 | -
HMR_2689: Carnitine O-Acetyltransferase | l-carnitine + 9z-eicosenoyl coenzyme a ⇌ CoA + eicosenoylcarnitine(11) | mitochondrion | - | Crat or Cpt2 | -
HMR_2691: HMR 2691 | l-carnitine [mitochondrion] + 8z,11z-eicosadienoylcarnitine [cytosol] ⇌ l-carnitine [cytosol] + 8z,11z-eicosadienoylcarnitine [mitochondrion] | several | - | Slc25a20 | -
HMR_2692: Carnitine O-Acetyltransferase | l-carnitine + 8z,11z-eicosadienoyl coenzyme a ⇌ CoA + 8z,11z-eicosadienoylcarnitine | mitochondrion | - | Crat or Cpt2 | -
HMR_2695: HMR 2695 | l-carnitine [mitochondrion] + 5z,8z,11z-eicosatrienoylcarnitine [cytosol] ⇌ l-carnitine [cytosol] + 5z,8z,11z-eicosatrienoylcarnitine [mitochondrion] | several | - | Slc25a20 | -
HMR_2697: Carnitine O-Acetyltransferase | l-carnitine + 5z,8z,11z-eicosatrienoyl coenzyme a ⇌ CoA + 5z,8z,11z-eicosatrienoylcarnitine | mitochondrion | - | Crat or Cpt2 | -
HMR_2700: HMR 2700 | l-carnitine [cytosol] + heneicosanoylcarnitine [mitochondrion] ⇌ l-carnitine [mitochondrion] + heneicosanoylcarnitine [cytosol] | several | - | Slc25a20 | -
HMR_2701: Carnitine O-Acetyltransferase | CoA + heneicosanoylcarnitine ⇌ l-carnitine + heneicosanoyl coenzyme a | mitochondrion | - | Crat or Cpt2 | -
HMR_2703: HMR 2703 | l-carnitine [cytosol] + docosanoylcarnitine [mitochondrion] ⇌ l-carnitine [mitochondrion] + docosanoylcarnitine [cytosol] | several | - | Slc25a20 | -
HMR_2704: Carnitine O-Acetyltransferase | CoA + docosanoylcarnitine ⇌ l-carnitine + docosanoyl coenzyme a | mitochondrion | - | Crat or Cpt2 | -
HMR_2706: HMR 2706 | l-carnitine [cytosol] + docosenoylcarnitine [mitochondrion] ⇌ l-carnitine [mitochondrion] + docosenoylcarnitine [cytosol] | several | - | Slc25a20 | -
HMR_2707: Carnitine O-Acetyltransferase | l-carnitine + Docosenoyl-CoA ⇌ CoA + docosenoylcarnitine | mitochondrion | - | Crat or Cpt2 | -
HMR_2709: HMR 2709 | l-carnitine [cytosol] + docosenoylcarnitine(11) [mitochondrion] ⇌ l-carnitine [mitochondrion] + docosenoylcarnitine(11) [cytosol] | several | - | Slc25a20 | -
HMR_2710: Carnitine O-Acetyltransferase | l-carnitine + 11z-docosenoyl coenzyme a ⇌ CoA + docosenoylcarnitine(11) | mitochondrion | - | Crat or Cpt2 | -
HMR_2712: HMR 2712 | l-carnitine [cytosol] + octadecatrienoylcarnitine [mitochondrion] ⇌ l-carnitine [mitochondrion] + octadecatrienoylcarnitine [cytosol] | several | - | Slc25a20 | -
HMR_2713: Carnitine O-Acetyltransferase | CoA + octadecatrienoylcarnitine ⇌ l-carnitine + (9Z,12Z,15Z-Octadecatrienoyl) coenzyme A | mitochondrion | - | Crat or Cpt2 | -
HMR_2715: HMR 2715 | l-carnitine [mitochondrion] + stearidonyl carnitine [cytosol] ⇌ l-carnitine [cytosol] + stearidonyl carnitine [mitochondrion] | several | - | Slc25a20 | -
HMR_2718: HMR 2718 | l-carnitine [mitochondrion] + eicosatetranoyl carnitine [cytosol] ⇌ l-carnitine [cytosol] + eicosatetranoyl carnitine [mitochondrion] | several | - | Slc25a20 | -
HMR_2722: HMR 2722 | l-carnitine [mitochondrion] + O-timnodonyl-L-carnitine [cytosol] ⇌ l-carnitine [cytosol] + O-timnodonyl-L-carnitine [mitochondrion] | several | - | Slc25a20 | -
HMR_2727: HMR 2727 | l-carnitine [mitochondrion] + clupanodonyl carnitine [cytosol] ⇌ l-carnitine [cytosol] + clupanodonyl carnitine [mitochondrion] | several | - | Slc25a20 | -
HMR_2731: HMR 2731 | l-carnitine [cytosol] + cervonyl carnitine [mitochondrion] ⇌ l-carnitine [mitochondrion] + cervonyl carnitine [cytosol] | several | - | Slc25a20 | -
HMR_2734: HMR 2734 | l-carnitine [mitochondrion] + 11z,14z,17z-eicosatrienoylcarnitine [cytosol] ⇌ l-carnitine [cytosol] + 11z,14z,17z-eicosatrienoylcarnitine [mitochondrion] | several | - | Slc25a20 | -
HMR_2735: Carnitine O-Acetyltransferase | l-carnitine + 11z,14z,17z-eicosatrienoyl coenzyme a ⇌ CoA + 11z,14z,17z-eicosatrienoylcarnitine | mitochondrion | - | Crat or Cpt2 | -
HMR_2737: HMR 2737 | l-carnitine [mitochondrion] + 13z,16z,19z-docosatrienoylcarnitine [cytosol] ⇌ l-carnitine [cytosol] + 13z,16z,19z-docosatrienoylcarnitine [mitochondrion] | several | - | Slc25a20 | -
HMR_2738: Carnitine O-Acetyltransferase | l-carnitine + 13z,16z,19z-docosatrienoyl coenzyme a ⇌ CoA + 13z,16z,19z-docosatrienoylcarnitine | mitochondrion | - | Crat or Cpt2 | -
HMR_2740: HMR 2740 | l-carnitine [mitochondrion] + 10z,13z,16z,19z-docosatetraenoylcarnitine [cytosol] ⇌ l-carnitine [cytosol] + 10z,13z,16z,19z-docosatetraenoylcarnitine [mitochondrion] | several | - | Slc25a20 | -
HMR_2741: Carnitine O-Acetyltransferase | l-carnitine + 10z,13z,16z,19z-docosatetraenoyl coenzyme a ⇌ CoA + 10z,13z,16z,19z-docosatetraenoylcarnitine | mitochondrion | - | Crat or Cpt2 | -
HMR_2744 | l-carnitine [cytosol] + linoleyl carnitine [mitochondrion] ⇌ l-carnitine [mitochondrion] + linoleyl carnitine [cytosol] | several | - | Slc25a20 | -
HMR_2748 | l-carnitine [cytosol] + gamma-linolenyl carnitine [mitochondrion] ⇌ l-carnitine [mitochondrion] + gamma-linolenyl carnitine [cytosol] | several | - | Slc25a20 | -
HMR_2753: HMR 2753 | l-carnitine [cytosol] + O-dihomo-gamma-linolenyl-L-carnitine [mitochondrion] ⇌ l-carnitine [mitochondrion] + O-dihomo-gamma-linolenyl-L-carnitine [cytosol] | several | - | Slc25a20 | -
HMR_2757: HMR 2757 | l-carnitine [cytosol] + c20:4 carnitine [mitochondrion] ⇌ l-carnitine [mitochondrion] + c20:4 carnitine [cytosol] | several | - | Slc25a20 | -
HMR_2760: HMR 2760 | l-carnitine [cytosol] + Docosa-4,7,10,13,16-pentaenoyl carnitine [mitochondrion] ⇌ l-carnitine [mitochondrion] + Docosa-4,7,10,13,16-pentaenoyl carnitine [cytosol] | several | - | Slc25a20 | -
HMR_2775: HMR 2775 | l-carnitine [mitochondrion] + 10z,13z,16z-docosatrienoylcarnitine [cytosol] ⇌ l-carnitine [cytosol] + 10z,13z,16z-docosatrienoylcarnitine [mitochondrion] | several | - | Slc25a20 | -
HMR_2776: Carnitine O-Acetyltransferase | l-carnitine + 10z,13z,16z-docosatrienoyl coenzyme a ⇌ CoA + 10z,13z,16z-docosatrienoylcarnitine | mitochondrion | - | Crat or Cpt2 | -
r1008: carnitine/acyl carnitine translocase, peroxisome | l-carnitine [cytosol] + c20:4 carnitine [peroxisome] → l-carnitine [peroxisome] + c20:4 carnitine [cytosol] | several | - | - | -
r2434: Mitochondrial Carrier (Mc) Tcdb:2.A.29.8.3 | l-carnitine [mitochondrion] + octanoyl carnitine [cytosol] ⇌ l-carnitine [cytosol] + octanoyl carnitine [mitochondrion] | several | - | Slc25a20 | -
r2435: Mitochondrial Carrier (Mc) Tcdb:2.A.29.8.3 | l-carnitine [mitochondrion] + L-Palmitoylcarnitine [cytosol] ⇌ l-carnitine [cytosol] + L-Palmitoylcarnitine [mitochondrion] | several | - | Slc25a20 | -
r2437: Mitochondrial Carrier (Mc) Tcdb:2.A.29.8.3 | l-carnitine [mitochondrion] + propionyl-carnitine [cytosol] ⇌ l-carnitine [cytosol] + propionyl-carnitine [mitochondrion] | several | - | Slc25a20 | -
r2438: Mitochondrial Carrier (Mc) Tcdb:2.A.29.8.3 | butyryl carnitine [cytosol] + l-carnitine [mitochondrion] ⇌ l-carnitine [cytosol] + butyryl carnitine [mitochondrion] | several | - | Slc25a20 | -
ACt2m: acetate mitochondrial transport via proton symport | H+ [cytosol] + acetate [cytosol] ⇌ H+ [mitochondrion] + acetate [mitochondrion] | several | - | Slc16a1 | -
ADNtm: adenosine facilated transport in mitochondria | adenosine [cytosol] ⇌ adenosine [mitochondrion] | several | - | LOC100754792 | -
AHCYStd: diffusion of S-Adenosyl-L-homocysteine | s-adenosyl-l-homocysteine [mitochondrion] ⇌ s-adenosyl-l-homocysteine [cytosol] | several | - | - | -
AMETt2m: S-Adenosyl-L-methionine reversible transport, mitochondrial | s-adenosyl-l-methionine [cytosol] + s-adenosyl-l-homocysteine [mitochondrion] ⇌ s-adenosyl-l-homocysteine [cytosol] + s-adenosyl-l-methionine [mitochondrion] | several | - | Slc25a26 | -
AMETtd: diffusion of S-Adenosyl-L-methionine | s-adenosyl-l-methionine [cytosol] ⇌ s-adenosyl-l-methionine [mitochondrion] | several | - | Slc25a26 | -
ASNtm: L-asparagine transport, mitochondrial | l-asparagine [cytosol] → l-asparagine [mitochondrion] | several | - | - | -
ATPtm: ADP/ATP transporter, mitochondrial | adp c10h12n5o10p2 [cytosol] + atp c10h12n5o13p3 [mitochondrion] → atp c10h12n5o13p3 [cytosol] + adp c10h12n5o10p2 [mitochondrion] | several | 2.7.4.6 | Slc25a31 or Slc25a5 or Slc25a4 or Slc25a42 or LOC100761654 | -
BHBtm: (R)-3-Hydroxybutanoate mitochondrial transport via H+ symport | H+ [cytosol] + (r)-3-hydroxybutanoate [cytosol] ⇌ H+ [mitochondrion] + (r)-3-hydroxybutanoate [mitochondrion] | several | - | - | -
BiGGEx08 | nicotinamide [mitochondrion] ⇌ nicotinamide [extracellular space] | several | - | Abcc4 or Abcc5 | -
BUTt2m: Butyrate mitochondrial transport via proton symport, reversible | H+ [cytosol] + butyrate (n-c4:0) [cytosol] ⇌ H+ [mitochondrion] + butyrate (n-c4:0) [mitochondrion] | several | - | Slc16a1 | -
CHLtm: choline transport via diffusion (cytosol to mitochondria) | H+ [mitochondrion] + choline c5h14no [cytosol] ⇌ H+ [cytosol] + choline c5h14no [mitochondrion] | several | - | Slc44a1 | -
CHSTEROLt1: cholesterol intracellular transport | chsterol c [lysosome] ⇌ chsterol c [mitochondrion] | several | - | Stard3 | -
CHSTEROLt2: cholesterol intracellular transport | chsterol c [endoplasmic reticulum] ⇌ chsterol c [mitochondrion] | several | - | Stard3 | -
CHSTEROLt3: cholesterol intracellular transport | chsterol c [cytosol] ⇌ chsterol c [mitochondrion] | several | - | Stard3 | -
CTPtm: CTP diffusion in mitochondrion | ctp c9h12n3o14p3 [cytosol] ⇌ ctp c9h12n3o14p3 [mitochondrion] | several | - | Slc25a36 | -
CYTDtm: cytidine facilated transport in mitochondria | cytidine [cytosol] ⇌ cytidine [mitochondrion] | several | - | LOC100754792 | -
DAG_Hstem: diacylglycerol mitochondrion transport | Diacylglycerol [cytosol] → Diacylglycerol [mitochondrion] | several | - | LOC100765800 or LOC100766093 | -
DCYTtm: deoxycytidine facilated transport in mitochondria | deoxycytidine [cytosol] ⇌ deoxycytidine [mitochondrion] | several | - | LOC100754792 | -
DECDPtm: lipid, flip-flop intracellular transport | all trans decaprenyl diphosphate [cytosol] ⇌ all trans decaprenyl diphosphate [mitochondrion] | several | - | - | -
D_LACtm: D-lactate transport, mitochondrial | H+ [cytosol] + (r)-lactate [cytosol] ⇌ H+ [mitochondrion] + (r)-lactate [mitochondrion] | several | - | Slc16a1 | -
DNDPt1m: dATP transport via ADP antiport | adp c10h12n5o10p2 [mitochondrion] + datp c10h12n5o12p3 [cytosol] → adp c10h12n5o10p2 [cytosol] + datp c10h12n5o12p3 [mitochondrion] | several | - | Slc25a19 | -
DNDPt2m: dATP transport via ATP antiport | atp c10h12n5o13p3 [mitochondrion] + datp c10h12n5o12p3 [cytosol] → atp c10h12n5o13p3 [cytosol] + datp c10h12n5o12p3 [mitochondrion] | several | - | Slc25a19 | -
DNDPt42m: dUTP transport via ADP antiport | adp c10h12n5o10p2 [mitochondrion] + dutp c9h11n2o14p3 [cytosol] → adp c10h12n5o10p2 [cytosol] + dutp c9h11n2o14p3 [mitochondrion] | several | - | Slc25a19 | -
DNDPt43m: dUTP transport via ATP antiport | atp c10h12n5o13p3 [mitochondrion] + dutp c9h11n2o14p3 [cytosol] → atp c10h12n5o13p3 [cytosol] + dutp c9h11n2o14p3 [mitochondrion] | several | - | Slc25a19 | -
DNDPt44m: dTTP transport via ATP antiport | atp c10h12n5o13p3 [mitochondrion] + dttp c10h13n2o14p3 [cytosol] → atp c10h12n5o13p3 [cytosol] + dttp c10h13n2o14p3 [mitochondrion] | several | - | Slc25a19 | -
DNDPt45m: dTTP transport via ADP antiport | adp c10h12n5o10p2 [mitochondrion] + dttp c10h13n2o14p3 [cytosol] → adp c10h12n5o10p2 [cytosol] + dttp c10h13n2o14p3 [mitochondrion] | several | - | Slc25a19 | -
DNDPt55m: dCTP transport via ADP antiport | adp c10h12n5o10p2 [mitochondrion] + dctp c9h12n3o13p3 [cytosol] → adp c10h12n5o10p2 [cytosol] + dctp c9h12n3o13p3 [mitochondrion] | several | - | Slc25a19 | -
DNDPt56m: dCTP transport via ATP antiport | atp c10h12n5o13p3 [mitochondrion] + dctp c9h12n3o13p3 [cytosol] → atp c10h12n5o13p3 [cytosol] + dctp c9h12n3o13p3 [mitochondrion] | several | - | Slc25a19 | -
DNDPt57m: dGTP transport via ATP antiport | atp c10h12n5o13p3 [mitochondrion] + dgtp c10h12n5o13p3 [cytosol] → atp c10h12n5o13p3 [cytosol] + dgtp c10h12n5o13p3 [mitochondrion] | several | - | Slc25a19 | -
DNDPt58m: dGTP transport via ADP antiport | adp c10h12n5o10p2 [mitochondrion] + dgtp c10h12n5o13p3 [cytosol] → adp c10h12n5o10p2 [cytosol] + dgtp c10h12n5o13p3 [mitochondrion] | several | - | Slc25a19 | -
FE2tm: iron (II) transport | H+ [cytosol] + iron (fe2+) [cytosol] → H+ [mitochondrion] + iron (fe2+) [mitochondrion] | several | - | Slc25a37 or Slc25a28 | -
FORt2m: formate mitochondrial transport | formate [mitochondrion] ⇌ formate [cytosol] | several | - | - | -
FUMSO3tm: Fumarate:sulfite antiport, mitochondrial | fumarate [cytosol] + sulfite [mitochondrion] ⇌ sulfite [cytosol] + fumarate [mitochondrion] | several | - | Slc25a10 | -
FUMSO4tm: Fumarate:sulfate antiport, mitochondrial | fumarate [cytosol] + sulfate [mitochondrion] ⇌ sulfate [cytosol] + fumarate [mitochondrion] | several | - | Slc25a10 | -
FUMtm: fumarate transport, mitochondrial | fumarate [cytosol] + phosphate [mitochondrion] ⇌ phosphate [cytosol] + fumarate [mitochondrion] | several | - | Slc25a10 | -
FUMTSULtm: Fumarate:thiosulfate antiport, mitochondrial | fumarate [cytosol] + thiosulfate [mitochondrion] ⇌ fumarate [mitochondrion] + thiosulfate [cytosol] | several | - | Slc25a10 | -
r0821: Dicarboxylate/tricarboxylate carrier (fum:succ), mitochondrial | fumarate [cytosol] + succinate [mitochondrion] ⇌ succinate [cytosol] + fumarate [mitochondrion] | several | - | Slc25a10 | -
r0822: Dicarboxylate/tricarboxylate carrier (fum:mal-L), mitochondrial | fumarate [cytosol] + (s)-malate(2-) [mitochondrion] ⇌ (s)-malate(2-) [cytosol] + fumarate [mitochondrion] | several | - | Slc25a10 | -
AKGMALtm: alpha-ketoglutarate/malate transporter | 2-oxoglutarate [mitochondrion] + (s)-malate(2-) [cytosol] ⇌ 2-oxoglutarate [cytosol] + (s)-malate(2-) [mitochondrion] | several | - | Slc25a11 or Slc25a10 | -
AKGACONtm: Mitochondrial Carrier (MC) TCDB:2.A.29.7.2 | 2-oxoglutarate [cytosol] + cis-aconitate [mitochondrion] ⇌ 2-oxoglutarate [mitochondrion] + cis-aconitate [cytosol] | several | - | Slc25a1 | -
CITACONtm: Mitochondrial Carrier (MC) TCDB:2.A.29.7.2 | cis-aconitate [cytosol] + citrate [mitochondrion] ⇌ citrate [cytosol] + cis-aconitate [mitochondrion] | several | - | Slc25a1 | -
ICITACONtm: Mitochondrial Carrier (MC) TCDB:2.A.29.7.2 | cis-aconitate [cytosol] + isocitrate [mitochondrion] ⇌ cis-aconitate [mitochondrion] + isocitrate [cytosol] | several | - | Slc25a1 | -
MALACONtm: Mitochondrial Carrier (MC) TCDB:2.A.29.7.2 | cis-aconitate [mitochondrion] + (s)-malate(2-) [cytosol] ⇌ cis-aconitate [cytosol] + (s)-malate(2-) [mitochondrion] | several | - | Slc25a1 | -
OXAACONtm: Mitochondrial Carrier (MC) TCDB:2.A.29.7.2 | cis-aconitate [mitochondrion] + oxalate [cytosol] ⇌ cis-aconitate [cytosol] + oxalate [mitochondrion] | several | - | Slc25a1 | -
PEPACONtm: Mitochondrial Carrier (MC) TCDB:2.A.29.7.2 | cis-aconitate [mitochondrion] + phosphoenolpyruvate [cytosol] ⇌ cis-aconitate [cytosol] + phosphoenolpyruvate [mitochondrion] | several | - | Slc25a1 | -
SUCCACONtm: Mitochondrial Carrier (MC) TCDB:2.A.29.7.2 | succinate [cytosol] + cis-aconitate [mitochondrion] ⇌ succinate [mitochondrion] + cis-aconitate [cytosol] | several | - | Slc25a1 | -
SUCCt2m: succinate transport, mitochondrial | succinate [cytosol] + phosphate [mitochondrion] ⇌ phosphate [cytosol] + succinate [mitochondrion] | several | - | Slc25a10 | -
r0819: Dicarboxylate/tricarboxylate carrier (akg:succ), mitochondrial | 2-oxoglutarate [cytosol] + succinate [mitochondrion] ⇌ 2-oxoglutarate [mitochondrion] + succinate [cytosol] | several | - | Slc25a10 | -
r2373: Mitochondrial Carrier (MC) TCDB:2.A.29.7.2 | 2-oxoglutarate [cytosol] + citrate [mitochondrion] ⇌ 2-oxoglutarate [mitochondrion] + citrate [cytosol] | several | - | Slc25a1 | -
r2377: Mitochondrial Carrier (MC) TCDB:2.A.29.7.2 | 2-oxoglutarate [cytosol] + cis-aconitate(3-); (1z)-prop-1-ene-1,2,3-tricarboxylat [mitochondrion] ⇌ 2-oxoglutarate [mitochondrion] + cis-aconitate(3-); (1z)-prop-1-ene-1,2,3-tricarboxylat [cytosol] | several | - | Slc25a1 | -
r2371: Mitochondrial Carrier (MC) TCDB:2.A.29.7.2 | citrate [mitochondrion] + cis-aconitate(3-); (1z)-prop-1-ene-1,2,3-tricarboxylat [cytosol] ⇌ citrate [cytosol] + cis-aconitate(3-); (1z)-prop-1-ene-1,2,3-tricarboxylat [mitochondrion] | several | - | Slc25a1 | -
r2378: Mitochondrial Carrier (MC) TCDB:2.A.29.7.2 | succinate [cytosol] + cis-aconitate(3-); (1z)-prop-1-ene-1,2,3-tricarboxylat [mitochondrion] ⇌ succinate [mitochondrion] + cis-aconitate(3-); (1z)-prop-1-ene-1,2,3-tricarboxylat [cytosol] | several | - | Slc25a1 | -
r2379: Mitochondrial Carrier (MC) TCDB:2.A.29.7.2 | (s)-malate(2-) [cytosol] + cis-aconitate(3-); (1z)-prop-1-ene-1,2,3-tricarboxylat [mitochondrion] ⇌ (s)-malate(2-) [mitochondrion] + cis-aconitate(3-); (1z)-prop-1-ene-1,2,3-tricarboxylat [cytosol] | several | - | Slc25a1 | -
r2380: Mitochondrial Carrier (MC) TCDB:2.A.29.7.2 | oxalate [cytosol] + cis-aconitate(3-); (1z)-prop-1-ene-1,2,3-tricarboxylat [mitochondrion] ⇌ oxalate [mitochondrion] + cis-aconitate(3-); (1z)-prop-1-ene-1,2,3-tricarboxylat [cytosol] | several | - | Slc25a1 | -
r2389: Mitochondrial Carrier (MC) TCDB:2.A.29.7.2 | H+ [cytosol] + 2-oxoglutarate [mitochondrion] + cis-aconitate(3-); (1z)-prop-1-ene-1,2,3-tricarboxylat [cytosol] → H+ [mitochondrion] + 2-oxoglutarate [cytosol] + cis-aconitate(3-); (1z)-prop-1-ene-1,2,3-tricarboxylat [mitochondrion] | several | - | Slc25a1 | -
r2394: Mitochondrial Carrier (MC) TCDB:2.A.29.7.2 | phosphoenolpyruvate [cytosol] + cis-aconitate(3-); (1z)-prop-1-ene-1,2,3-tricarboxylat [mitochondrion] ⇌ phosphoenolpyruvate [mitochondrion] + cis-aconitate(3-); (1z)-prop-1-ene-1,2,3-tricarboxylat [cytosol] | several | - | Slc25a1 | -
r2390: Mitochondrial Carrier (MC) TCDB:2.A.29.7.2 | H+ [cytosol] + succinate [mitochondrion] + cis-aconitate(3-); (1z)-prop-1-ene-1,2,3-tricarboxylat [cytosol] → H+ [mitochondrion] + succinate [cytosol] + cis-aconitate(3-); (1z)-prop-1-ene-1,2,3-tricarboxylat [mitochondrion] | several | - | Slc25a1 | -
r0829: Mitochondrial Carrier (MC) TCDB:2.A.29.2.2 | succinate [cytosol] + sulfate [mitochondrion] ⇌ succinate [mitochondrion] + sulfate [cytosol] | several | - | Slc25a10 | -
MALSO4tm: Malate:sulfate antiport, mitochondrial | sulfate [mitochondrion] + (s)-malate(2-) [cytosol] ⇌ sulfate [cytosol] + (s)-malate(2-) [mitochondrion] | several | - | Slc25a10 | -
CITtam: citrate transport, mitochondrial | citrate [cytosol] + (s)-malate(2-) [mitochondrion] ⇌ citrate [mitochondrion] + (s)-malate(2-) [cytosol] | several | - | Slc25a1 | -
CITtbm: citrate transport, mitochondrial | citrate [cytosol] + phosphoenolpyruvate [mitochondrion] ⇌ citrate [mitochondrion] + phosphoenolpyruvate [cytosol] | several | - | Slc25a1 | -
r0915: Citrate/succinate carrier, mitochondrial | succinate [mitochondrion] + citrate [cytosol] ⇌ succinate [cytosol] + citrate [mitochondrion] | several | - | Slc25a1 | -